One subsystem of akk_GCF_023516715.1 (Zhangjyfree/fast-mic-manuscript), a genome-scale metabolic model of an organism or community that the file does not name: 6 reactions and 2 genes.

reaction | equation | compartment | EC | gene rule | PMID
ATP phosphohydrolase (protein-secreting) | H2O + ATP → Phosphate + H+ + ADP | cytosol | 7.1.2.2 | NZ_JAMGSI010000002_1_876 | -
alpha-amylase | Starch ⇌ Dextrin | cytosol | 3.2.1.1 | NZ_JAMGSI010000001_1_1040 | -
alpha or beta glcosidase (acting on maltotridecaose) | 6 H2O + Maltotridecaose-e0 → D-Glucose + 6 Maltose | extracellular space | 3.2.1.1 | NZ_JAMGSI010000001_1_1040 | -
alpha or beta glcosidase (acting on maltooctaose) | 3 H2O + Maltooctaose-e0 → 4 Maltose | extracellular space | 3.2.1.1 | NZ_JAMGSI010000001_1_1040 | -
alpha or beta glcosidase (acting on maltohexose) | 2 H2O + Maltohexaose-e0 → 3 Maltose | extracellular space | 3.2.1.1 | NZ_JAMGSI010000001_1_1040 | -
alpha or beta glcosidase (acting on maltoundecaose) | 5 H2O + Maltoundecaose-e0 → D-Glucose + 5 Maltose | extracellular space | 3.2.1.1 | NZ_JAMGSI010000001_1_1040 | -

Subsystem: EXC-STARCH-N27